One subsystem of Path2Models BMID000000142121, a genome-scale metabolic model of Bacillus subtilis XF-1: 19 reactions and 10 genes.
The model assigns no subsystems; reactions are grouped by the KEGG pathway of their KEGG reaction, so a group may be only a fragment of its pathway. Arrows are two-way because the pipeline did not curate directions.

1. (S)-3-Hydroxybutanoyl-CoA:NAD+ oxidoreductase, EC 1.1.1.157, 1.1.1.211, 1.1.1.35
   H(+) + NADH(2-) + acetoacetyl-CoA(4-) <=> (S)-3-hydroxybutanoyl-CoA(4-) + NAD(+)  (intracellular)
   Genes: C663_3145 or C663_2297

2. (S)-3-Hydroxybutanoyl-CoA hydro-lyase, EC 4.2.1.-, 4.2.1.116, 4.2.1.17, 4.2.1.55
   H2O + crotonoyl-CoA(4-) <=> (S)-3-hydroxybutanoyl-CoA(4-)  (intracellular)
   Genes: C663_2699

3. (S)-hydroxyhexanoyl-CoA:NAD+ oxidoreductase, EC 1.1.1.211, 1.1.1.35
   H(+) + NADH(2-) + 3-oxohexanoyl-CoA <=> (S)-3-hydroxyhexanoyl-CoA + NAD(+)  (intracellular)
   Genes: C663_3145

4. (S)-Hydroxyhexanoyl-CoA hydro-lyase, EC 4.2.1.-, 4.2.1.17, 4.2.1.74
   H2O + trans-hex-2-enoyl-CoA <=> (S)-3-hydroxyhexanoyl-CoA  (intracellular)
   Genes: C663_2699

5. (S)-hydroxyoctanoyl-CoA:NAD+ oxidoreductase, EC 1.1.1.211, 1.1.1.35
   H(+) + NADH(2-) + 3-oxooctanoyl-CoA <=> (S)-3-hydroxyoctanoyl-CoA + NAD(+)  (intracellular)
   Genes: C663_3145

6. (S)-Hydroxyoctanoyl-CoA hydro-lyase, EC 4.2.1.17, 4.2.1.74
   H2O + trans-oct-2-enoyl-CoA <=> (S)-3-hydroxyoctanoyl-CoA  (intracellular)
   Genes: C663_2699

7. (S)-hydroxydecanoyl-CoA:NAD+ oxidoreductase, EC 1.1.1.211, 1.1.1.35
   H(+) + NADH(2-) + 3-oxodecanoyl-CoA <=> (S)-3-hydroxydecanoyl-CoA + NAD(+)  (intracellular)
   Genes: C663_3145

8. (S)-Hydroxydecanoyl-CoA hydro-lyase, EC 4.2.1.17, 4.2.1.74
   H2O + trans-dec-2-enoyl-CoA <=> (S)-3-hydroxydecanoyl-CoA  (intracellular)
   Genes: C663_2699

9. (S)-3-hydroxydodecanoyl-CoA:NAD+ oxidoreductase, EC 1.1.1.211, 1.1.1.35
   H(+) + NADH(2-) + 3-oxolauroyl-CoA <=> (S)-3-hydroxylauroyl-CoA + NAD(+)  (intracellular)
   Genes: C663_3145

10. (S)-3-Hydroxydodecanoyl-CoA hydro-lyase, EC 4.2.1.17, 4.2.1.74
   H2O + trans-dodec-2-enoyl-CoA(4-) <=> (S)-3-hydroxylauroyl-CoA  (intracellular)
   Genes: C663_2699

11. primary_alcohol:NAD+ oxidoreductase, EC 1.1.1.1, 1.1.1.71
   H(+) + NADH(2-) + aldehyde <=> NAD(+) + a primary alcohol  (intracellular)
   Genes: C663_2530

12. (S)-3-Hydroxytetradecanoyl-CoA:NAD+ oxidoreductase, EC 1.1.1.211, 1.1.1.35
   H(+) + NADH(2-) + 3-oxotetradecanoyl-CoA <=> (S)-3-hydroxytetradecanoyl-CoA + NAD(+)  (intracellular)
   Genes: C663_3145

13. (S)-3-Hydroxytetradecanoyl-CoA hydro-lyase, EC 4.2.1.17, 4.2.1.74
   H2O + trans-tetradec-2-enoyl-CoA <=> (S)-3-hydroxytetradecanoyl-CoA  (intracellular)
   Genes: C663_2699

14. (S)-3-Hydroxyhexadecanoyl-CoA:NAD+ oxidoreductase, EC 1.1.1.211, 1.1.1.35
   H(+) + NADH(2-) + 3-oxopalmitoyl-CoA(4-) <=> NAD(+) + (S)-3-hydroxypalmitoyl-CoA  (intracellular)
   Genes: C663_3145

15. (S)-3-Hydroxyhexadecanoyl-CoA hydro-lyase, EC 4.2.1.17, 4.2.1.74
   H2O + (E)-hexadec-2-enoyl-CoA <=> (S)-3-hydroxypalmitoyl-CoA  (intracellular)
   Genes: C663_2699

16. butanoyl-CoA:acetyl-CoA C-butanoyltransferase, EC 2.3.1.155, 2.3.1.16, 2.3.1.9
   CoA + 3-oxohexanoyl-CoA <=> acetyl-CoA(4-) + butanoyl-CoA  (intracellular)
   Genes: C663_1059 or C663_2298

17. Acetyl-CoA:acetyl-CoA C-acetyltransferase, EC 2.3.1.16, 2.3.1.9
   CoA + acetoacetyl-CoA(4-) <=> 2 acetyl-CoA(4-)  (intracellular)
   Genes: C663_1059 or C663_2298

18. Fatty acid,reduced-flaboprotein:oxygen oxidoreductase (RH-hydroxylating or -epoxidizing), EC 1.14.14.1
   2-hydroxy fatty acid + H2O + an oxidized flavoprotein <=> a reduced flavoprotein + dioxygen + fatty acid anion  (intracellular)
   Genes: C663_0751 or C663_2550

19. Palmitate:CoA ligase (AMP-forming), EC 6.2.1.12, 6.2.1.3
   diphosphate(3-) + AMP + palmitoyl-CoA <=> palmitate + CoA + ATP  (intracellular)
   Genes: C663_1051 or C663_2701

Subsystem: Fatty acid degradation